AalgeraePRA109 (maureencarey/paradigm): Fatty acid biosynthesis
Organism: an organism or community that the file does not name
6 reactions and 2 genes.
The model file names no subsystems; reactions are grouped by the subsystem or pathway that their identifiers have in BiGG, VMH, KEGG or MetaCyc, so a group may be only a fragment of its pathway.

1. CDP-diacylglycerol synthetase (n-C18 1) (DASYN181_9)
   CTP + H+ + 1,2-dioctadec-9-enoyl-sn-glycerol 3-phosphate => CDP-1,2-dioctadec-9-enoylglycerol + Diphosphate  (cytosol)
   Genes: H311_00930-t26_1-p1
   MetaNetX MNXR97162

2. CDP-diacylglycerol synthetase (n-C18 2) (DASYN182_9_12)
   CTP + H+ + 1,2-dioctadec-9-12-dienoyl-sn-glycerol 3-phosphate => CDP-1,2-dioctadec-9-12-dienoylglycerol + Diphosphate  (cytosol)
   Genes: H311_00930-t26_1-p1
   MetaNetX MNXR97163

3. CDP-diacylglycerol synthetase (n-C18 4) (DASYN184_6_9_12_15)
   CTP + H+ + 1,2-dioctadec-6-9-12-15-tetraenoyl-sn-glycerol 3-phosphate => CDP-1,2-dioctadec-6-9-12-15-tetraenoylglycerol + Diphosphate  (cytosol)
   Genes: H311_00930-t26_1-p1
   MetaNetX MNXR97166

4. Fatty acid  CoA ligase  octadecynoate (FACOAL182)
   ATP + CoA + Octadecadienoate n C182 => AMP + Octadecynoyl CoA n C182CoA + Diphosphate  (cytosol)
   Genes: H311_03069-t26_1-p1
   MetaNetX MNXR99174

5. CDP-diacylglycerol synthetase (n-C18 3) (DASYN183_6_9_12)
   CTP + H+ + 1,2-dioctadec-6-9-12-trienoyl-sn-glycerol 3-phosphate => CDP-1,2-dioctadec-6-9-12-trienoylglycerol + Diphosphate  (cytosol)
   Genes: H311_00930-t26_1-p1
   MetaNetX MNXR97164

6. CDP-diacylglycerol synthetase (n-C18 3) (DASYN183_9_12_15)
   CTP + H+ + 1,2-dioctadec-9-12-15-trienoyl-sn-glycerol 3-phosphate => CDP-1,2-dioctadec-9-12-15-trienoylglycerol + Diphosphate  (cytosol)
   Genes: H311_00930-t26_1-p1
   MetaNetX MNXR97165